gluconeogenesis in an organism or community that the file does not name
Subsystem of PlantCoreMetabolism v2.0.0 (ljs1002/A-role-for-fermentation-in-aerobic-conditions-as-revealed-by-computational-analysis), a genome-scale metabolic model of an organism or community that the file does not name. It holds 23 reactions.

reaction | equation | compartment | EC | gene rule | PMID
F16ALDOLASE_RXN_p: F16ALDOLASE-RXN:Fructose-bisphosphate aldolase | FRUCTOSE-16-DIPHOSPHATE ⇌ DIHYDROXY-ACETONE-PHOSPHATE + Glyceraldehyde3-phosphate | plastid | 4.1.2.13 | - | -
GAPOXNPHOSPHN_RXN_p: GAPOXNPHOSPHN-RXN:Glyceraldehyde 3-phosphate dehydrogenase (phosphorylating) | NAD + Glyceraldehyde3-phosphate + Pi ⇌ 1,3-Bisphospho-D-glycerate + NADH + H+ | plastid | 1.2.1.12 | - | -
PHOSGLYPHOS_RXN_p: PHOSGLYPHOS-RXN:Phosphoglycerate kinase | 0.1 H+ + 0.1 aATP + 3-Phosphoglycerate + 0.9 ATP ⇌ 1,3-Bisphospho-D-glycerate + 0.2 aADP + 0.8 ADP | plastid | 2.7.2.3 | - | -
F16ALDOLASE_RXN_c: F16ALDOLASE-RXN:Fructose-bisphosphate aldolase | FRUCTOSE-16-DIPHOSPHATE ⇌ Glyceraldehyde3-phosphate + DIHYDROXY-ACETONE-PHOSPHATE | cytoplasm | 4.1.2.13 | - | -
GAPOXNPHOSPHN_RXN_c: GAPOXNPHOSPHN-RXN:Glyceraldehyde 3-phosphate dehydrogenase (phosphorylating) | Glyceraldehyde3-phosphate + 0.3 aPi + 0.7 Pi + NAD ⇌ 1.3 H+ + 1,3-Bisphospho-D-glycerate + NADH | cytoplasm | 1.2.1.12 | - | -
PHOSGLYPHOS_RXN_c: PHOSGLYPHOS-RXN:Phosphoglycerate kinase | 0.65 ATP + 0.35 aATP + 0.15 H+ + 3-Phosphoglycerate ⇌ 1,3-Bisphospho-D-glycerate + 0.5 ADP + 0.5 aADP | cytoplasm | 2.7.2.3 | - | -
3PGAREARR_RXN_p: 3PGAREARR-RXN:Phosphoglycerate mutase | 3-Phosphoglycerate ⇌ 2-PG | plastid | 5.4.2.1 | - | -
2PGADEHYDRAT_RXN_p: 2PGADEHYDRAT-RXN:Phosphopyruvate hydratase | 2-PG ⇌ H2O + PHOSPHO-ENOL-PYRUVATE | plastid | 4.2.1.11 | - | -
F16BDEPHOS_RXN_c: F16BDEPHOS-RXN:Fructose-bisphosphatase | H2O + 0.3 H+ + FRUCTOSE-16-DIPHOSPHATE → FRUCTOSE-6P + 0.7 Pi + 0.3 aPi | cytoplasm | 3.1.3.11 | - | -
PGLUCISOM_RXN_c: PGLUCISOM-RXN:Glucose-6-phosphate isomerase | GLC-6-P ⇌ FRUCTOSE-6P | cytoplasm | 5.3.1.9 | - | -
F16BDEPHOS_RXN_p: F16BDEPHOS-RXN:Fructose-bisphosphatase | H2O + FRUCTOSE-16-DIPHOSPHATE → Pi + FRUCTOSE-6P | plastid | 3.1.3.11 | - | -
PGLUCISOM_RXN_p: PGLUCISOM-RXN:Glucose-6-phosphate isomerase | GLC-6-P ⇌ FRUCTOSE-6P | plastid | 5.3.1.9 | - | -
3PGAREARR_RXN_c: 3PGAREARR-RXN:Phosphoglycerate mutase | 3-Phosphoglycerate ⇌ 2-PG | cytoplasm | 5.4.2.1 | - | -
2PGADEHYDRAT_RXN_c: 2PGADEHYDRAT-RXN:Phosphopyruvate hydratase | 2-PG ⇌ H2O + PHOSPHO-ENOL-PYRUVATE | cytoplasm | 4.2.1.11 | - | -
PEPCARBOX_RXN_c: PEPCARBOX-RXN:Phosphoenolpyruvate carboxylase | H2CO3 + 0.3 H+ + PHOSPHO-ENOL-PYRUVATE → 0.3 aPi + OXALACETIC_ACID + 0.7 Pi | cytoplasm | 4.1.1.31 | - | -
PEPCARBOXYKIN_RXN_c: PEPCARBOXYKIN-RXN:Phosphoenolpyruvate carboxykinase (ATP) | 0.35 aATP + 0.15 H+ + OXALACETIC_ACID + 0.65 ATP → 0.5 ADP + 0.5 aADP + PHOSPHO-ENOL-PYRUVATE + CARBON-DIOXIDE | cytoplasm | 4.1.1.49 | - | -
MALATE_DEH_RXN_c: MALATE-DEH-RXN:Malate dehydrogenase | L-Malate + NAD ⇌ OXALACETIC_ACID + H+ + NADH | cytoplasm | 1.1.1.37 | - | -
MALIC_NADP_RXN_p: MALIC-NADP-RXN:Malate dehydrogenase (oxaloacetate decarboxylating) (NADP+) | L-Malate + NADP → Pyruvate + CARBON-DIOXIDE + NADPH | plastid | 1.1.1.40 | - | -
MALIC_NADP_RXN_c: MALIC-NADP-RXN:Malate dehydrogenase (oxaloacetate decarboxylating) (NADP+) | L-Malate + NADP → CARBON-DIOXIDE + NADPH + Pyruvate | cytoplasm | 1.1.1.40 | - | -
MALATE_DEH_RXN_p: MALATE-DEH-RXN:Malate dehydrogenase | NAD + L-Malate ⇌ NADH + H+ + OXALACETIC_ACID | plastid | 1.1.1.37 | - | -
MALATE_DEH_RXN_m: MALATE-DEH-RXN:Malate dehydrogenase | L-Malate + NAD ⇌ H+ + NADH + OXALACETIC_ACID | mitochondrion | 1.1.1.37 | - | -
MALATE_DEH_RXN_x: MALATE-DEH-RXN:Malate dehydrogenase | L-Malate + NAD ⇌ OXALACETIC_ACID + NADH + H+ | peroxisome | 1.1.1.37 | - | -
1.1.1.39_RXN_m: MALIC-NAD-RXN:Malate dehydrogenase (oxaloacetate decarboxylating) | NAD + L-Malate → CARBON-DIOXIDE + Pyruvate + NADH | mitochondrion | 1.1.1.38 | - | -